One subsystem of ECOR55_model (tsuruubi/ECORMA), a genome-scale metabolic model of an organism or community that the file does not name: 9 reactions and 3 genes.
The model file names no subsystems; reactions are grouped by the subsystem or pathway that their identifiers have in BiGG, VMH, KEGG or MetaCyc, so a group may be only a fragment of its pathway.

1. TNT nitroreductase 4 Hydroxylamino 2 6 dinitrotoluene
   H+ + 2 NADPH + 2 4 6 Trinitrotoluene => 4 Hydroxylamino 2 6 dinitrotoluene + H2O + 2 NADP+  (cytosol)
   Genes: ECOR55_cds_2214

2. 2 4 6 dinitrotoluene meisenheimer dihydrideTNT derived hydroxylamines condensation
   4 Hydroxylamino 2 6 dinitrotoluene + 2 4 6 trinitrotoluene Meisenheimer dihydride complex => N N bis 3 5 dinitrotolyl amine + H2O + Nitrite  (cytosol)
   Genes: none (spontaneous)

3. N N bis 3 5 dinitrotolyl  amine extrusion pump
   N N bis 3 5 dinitrotolyl amine [cytosol] + H+ [periplasm] => N N bis 3 5 dinitrotolyl amine [extracellular space] + H+ [cytosol]
   Genes: ECOR55_cds_0480 and ECOR55_cds_0481

4. TNT nitroreductase 2 Hydroxylamino 4 6 dinitrotoluene
   H+ + 2 NADPH + 2 4 6 Trinitrotoluene => 2 Hydroxylamino 4 6 dinitrotoluene + H2O + 2 NADP+  (cytosol)
   Genes: ECOR55_cds_2214

5. 2 4 6 dinitrotoluene meisenheimer dihydrideTNT derived hydroxylamines condensation
   2 Hydroxylamino 4 6 dinitrotoluene + 2 4 6 trinitrotoluene Meisenheimer dihydride complex => N 2 methyl 3 5 dinitrophenyl 4 methyl 3 5 dinitroaniline + H2O + Nitrite  (cytosol)
   Genes: none (spontaneous)

6. N  2 methyl 3 5 dinitrophenyl  4 methyl 3 5 dinitroaniline extrusion pump
   N 2 methyl 3 5 dinitrophenyl 4 methyl 3 5 dinitroaniline [cytosol] + H+ [periplasm] => N 2 methyl 3 5 dinitrophenyl 4 methyl 3 5 dinitroaniline [extracellular space] + H+ [cytosol]
   Genes: ECOR55_cds_0480 and ECOR55_cds_0481

7. TNT nitroreductase Meisenheimer monohydride complex forming
   H+ + NADPH + 2 2 4 6 Trinitrotoluene => NADP+ + 2 2 4 6 Trinitrotoluene Meisenheimer monohydride complex  (cytosol)

8. TNT nitroreductase Meisenheimer dihydride complex forming
   H+ + NADPH + 2 2 4 6 Trinitrotoluene Meisenheimer monohydride complex => NADP+ + 2 2 4 6 trinitrotoluene Meisenheimer dihydride complex  (cytosol)

9. 2 4 6 trinitrotoluene extrusion pump
   H+ [periplasm] + 2 4 6 Trinitrotoluene [cytosol] => H+ [cytosol] + 2 4 6 Trinitrotoluene [extracellular space]
   Genes: ECOR55_cds_0480 and ECOR55_cds_0481

Subsystem: Xenobiotic tolerance